Transport in an organism or community that the file does not name
Subsystem of PSTv5 (gregmedlock/psy_recon), a genome-scale metabolic model of an organism or community that the file does not name. It holds 37 reactions and 29 genes.
The model file names no subsystems; reactions are grouped by the subsystem or pathway that their identifiers have in BiGG, VMH, KEGG or MetaCyc, so a group may be only a fragment of its pathway.

1. trehalose transport via PEP:Pyr PTS
   TRHL [extracellular space] + Phosphoenolpyruvate [cytosol] <=> Trehalose 6-phosphate [cytosol] + Pyruvate [cytosol]
   Genes: unknown gene and PSPTO_0954 and unknown genes

2. D-glucose transport via PEP:Pyr PTS
   D-Glucose [extracellular space] + Phosphoenolpyruvate [cytosol] <=> D-glucose-6-phosphate [cytosol] + Pyruvate [cytosol]
   Genes: PSPTO_0954

3. N-Acetyl-D-glucosamine transport via PEP:Pyr PTS
   N-Acetyl-D-glucosamine [extracellular space] + Phosphoenolpyruvate [cytosol] <=> N-Acetyl-D-glucosamine 6-phosphate [cytosol] + Pyruvate [cytosol]
   Genes: PSPTO_0954 and unknown gene

4. D-fructose transport via PEP:Pyr PTS
   D-Fructose [extracellular space] + Phosphoenolpyruvate [cytosol] <=> Pyruvate [cytosol] + D-fructose-1-phosphate [cytosol]
   Genes: PSPTO_0954 and PSPTO_0956

5. maltose transport via PEP:Pyr PTS
   Maltose [extracellular space] + Phosphoenolpyruvate [cytosol] <=> maltose-6-phosphate [cytosol] + Pyruvate [cytosol]
   Genes: PSPTO_0890

6. D-mannose transport via PEP:Pyr PTS
   D-Mannose [extracellular space] + Phosphoenolpyruvate [cytosol] <=> D-mannose-6-phosphate [cytosol] + Pyruvate [cytosol]
   Genes: unknown genes and PSPTO_0954 and unknown genes

7. mannitol transport via PEP:Pyr PTS
   D-Mannitol [extracellular space] + Phosphoenolpyruvate [cytosol] <=> D-mannitol-1-phosphate [cytosol] + Pyruvate [cytosol]
   Genes: unknown gene and PSPTO_0954 and unknown genes

8. sucrose transport via PEP:Pyr PTS
   Sucrose [extracellular space] + Phosphoenolpyruvate [cytosol] <=> 6-Phosphosucrose [cytosol] + Pyruvate [cytosol]
   Genes: PSPTO_0890

9. ATP phosphohydrolase (polar-amino-acid-importing), EC 3.6.3.21, 7.4.2.1
   L-Glutamine [extracellular space] + H2O [cytosol] + ATP [cytosol] => ADP [cytosol] + Phosphate [cytosol] + L-Glutamine [cytosol] + H+ [cytosol]
   Genes: PSPTO_3009

10. ATP phosphohydrolase (polar-amino-acid-importing), EC 3.6.3.21
   L-Histidine [extracellular space] + H2O [cytosol] + ATP [cytosol] => ADP [cytosol] + Phosphate [cytosol] + H+ [cytosol] + L-Histidine [cytosol]
   Genes: PSPTO_5358 and PSPTO_5359 and PSPTO_5360 and PSPTO_5357

11. Na+/Proline-L symporter
   L-Proline [extracellular space] + Na+ [extracellular space] <=> Na+ [cytosol] + L-Proline [cytosol]
   Genes: PSPTO_5016

12. Proline-specific permease
   H+ [extracellular space] + GABA [extracellular space] <=> H+ [cytosol] + GABA [cytosol]
   Genes: PSPTO_5356

13. D-glucuronate transport via proton symport, reversible, EC 2.A.1.14.-
   Glucuronate [extracellular space] + H+ [extracellular space] <=> Glucuronate [cytosol] + H+ [cytosol]
   Genes: PSPTO_2345

14. Maltose permease MAL31, EC 2.A.56.-.-
   L-Malate [extracellular space] + H+ [extracellular space] <=> H+ [cytosol] + L-Malate [cytosol]
   Genes: PSPTO_4063 or PSPTO_1682

15. L-methionine R-oxide transport via ABC system
   L-methionine R-oxide [extracellular space] + H2O [cytosol] + ATP [cytosol] => L-methionine R-oxide [cytosol] + ADP [cytosol] + Phosphate [cytosol] + H+ [cytosol]
   Genes: PSPTO_5188

16. phosphate ABC transporter permease protein
   PPi [cytosol] + H+ [cytosol] => PPi [extracellular space] + H+ [extracellular space]
   Genes: PSPTO_3702

17. Cadmium-translocating P-type ATPase, EC 3.6.3.3, 3.6.3.46, 3.A.3.-.-
   Cd2+ [cytosol] + H2O [cytosol] + ATP [cytosol] => Cd2+ [extracellular space] + ADP [cytosol] + Phosphate [cytosol] + H+ [cytosol]
   Genes: PSPTO_5279

18. nonpolar-amino-acid-transporting ATPase, EC 3.6.3.22
   L-Methionine [extracellular space] + H2O [cytosol] + ATP [cytosol] => ADP [cytosol] + Phosphate [cytosol] + L-Methionine [cytosol] + H+ [cytosol]
   Genes: PSPTO_5188

19. cytochrome oxidase bo3 (ubiquinol-8: 2.5 protons)
   0.5 O2 [cytosol] + 2.5 H+ [cytosol] + Ubiquinol-8 [cytosol] => H2O [cytosol] + 2.5 H+ [extracellular space] + Ubiquinone-8 [cytosol]
   Genes: PSPTO_1327

20. zinc transport via ABC system, EC 3.A.1.15.-, 7.2.2.s
   Zn2+ [extracellular space] + H2O [cytosol] + ATP [cytosol] => Zn2+ [cytosol] + ADP [cytosol] + Phosphate [cytosol] + H+ [cytosol]
   Genes: PSPTO_5265

21. ATP phosphohydrolase (taurine-importing), EC 3.6.3.36, 3.A.1.17.-
   Taurine [extracellular space] + H2O [cytosol] + ATP [cytosol] => Taurine [cytosol] + ADP [cytosol] + Phosphate [cytosol] + H+ [cytosol]
   Genes: PSPTO_5320

22. spermidine transport via ABC system, EC 3.6.3.31
   Spermidine [extracellular space] + H2O [cytosol] + ATP [cytosol] => ADP [cytosol] + Phosphate [cytosol] + H+ [cytosol] + Spermidine [cytosol]
   Genes: PSPTO_3881

23. D-methionine transport via ABC system, EC 7.4.2.j
   D-Methionine [extracellular space] + H2O [cytosol] + ATP [cytosol] => D-Methionine [cytosol] + ADP [cytosol] + Phosphate [cytosol] + H+ [cytosol]
   Genes: PSPTO_5188

24. putrescine transport via ABC system, EC 3.6.3.31
   Putrescine [extracellular space] + H2O [cytosol] + ATP [cytosol] => ADP [cytosol] + Phosphate [cytosol] + H+ [cytosol] + Putrescine [cytosol]
   Genes: PSPTO_5302

25. NADH dehydrogenase (ubiquinone-8 & 3.5 protons), EC 1.6.5.3
   NADH [cytosol] + 4.5 H+ [cytosol] + Ubiquinone-8 [cytosol] <=> NAD [cytosol] + 3.5 H+ [extracellular space] + Ubiquinol-8 [cytosol]
   Genes: PSPTO_3367

26. ATP phosphohydrolase (disaccharide-importing), EC 3.6.3.18
   Amylotriose [extracellular space] + H2O [cytosol] + ATP [cytosol] => Amylotriose [cytosol] + ADP [cytosol] + Phosphate [cytosol] + H+ [cytosol]
   Genes: PSPTO_2706

27. D-galacturonate transport via proton symport, reversible, EC 2.A.1.14.-
   D-Galacturonate [extracellular space] + H+ [extracellular space] <=> H+ [cytosol] + D-Galacturonate [cytosol]
   Genes: PSPTO_2345

28. sulfate-transporting ATPase, EC 3.6.3.25
   Sulfate [extracellular space] + H2O [cytosol] + ATP [cytosol] => Sulfate [cytosol] + ADP [cytosol] + Phosphate [cytosol] + H+ [cytosol]
   Genes: PSPTO_0310

29. cobalt transport in/out via permease (no H+)
   Co2+ [cytosol] <=> Co2+ [extracellular space]
   Genes: PSPTO_4807

30. L-methionine S-oxide transport via ABC system
   L-Methionine S-oxide [extracellular space] + H2O [cytosol] + ATP [cytosol] => L-Methionine S-oxide [cytosol] + ADP [cytosol] + Phosphate [cytosol] + H+ [cytosol]
   Genes: PSPTO_5188

31. ethanolamine transport in/out via proton symport, EC 2.A.3.5.-
   Aminoethanol [extracellular space] + H+ [extracellular space] <=> Aminoethanol [cytosol] + H+ [cytosol]
   Genes: PSPTO_2026

32. magnesium transport in/out via permease (no H+), EC 1.A.35.-.-
   Mg [cytosol] <=> Mg [extracellular space]
   Genes: PSPTO_1846

33. thiosulfate transport via ABC system, EC 3.6.3.25, 7.3.2.d
   H2S2O3 [extracellular space] + H2O [cytosol] + ATP [cytosol] => ADP [cytosol] + Phosphate [cytosol] + H+ [cytosol] + H2S2O3 [cytosol]
   Genes: PSPTO_0310

34. PHEt6, EC 2.A.3.1.-
   L-Phenylalanine [extracellular space] + H+ [extracellular space] <=> L-Phenylalanine [cytosol] + H+ [cytosol]
   Genes: PSPTO_1817

35. nonpolar-amino-acid-transporting ATPase, EC 3.6.3.22
   L-Isoleucine [extracellular space] + H2O [cytosol] + ATP [cytosol] => ADP [cytosol] + Phosphate [cytosol] + H+ [cytosol] + L-Isoleucine [cytosol]
   Genes: PSPTO_4918

36. INSt2r
   Inosine [extracellular space] + H+ [extracellular space] <=> H+ [cytosol] + Inosine [cytosol]
   Genes: unknown gene

37. ARGt2
   L-Arginine [extracellular space] + H+ [extracellular space] <=> H+ [cytosol] + L-Arginine [cytosol]